888727.210 (emmamglass/PATHGENN): Arginine and proline metabolism
Organism: Eubacterium sulci ATCC 35585
22 reactions and 19 genes.
The model file names no subsystems; reactions are grouped by the subsystem or pathway that their identifiers have in BiGG, VMH, KEGG or MetaCyc, so a group may be only a fragment of its pathway.
Identifiers like crs:FQB35_12790 are KEGG genes, often of other species, which seem to stand in for this genome's matching genes.

- Creatinine + H2O ⇌ Creatine in the cytosol. Creatinine amidohydrolase (EC 3.5.2.10), encoded by crs:FQB35_12790.
- L-Proline + NADP ⇌ 1-Pyrroline-5-carboxylate + NADPH + 2 H+ in the cytosol. 1-pyrroline-5-carboxylate reductase (EC 1.5.1.2), encoded by fpla:A4U99_07255 or euu:ADJ67_00585.
- NAD + L-Proline ⇌ NADH + 2 H+ + 1-Pyrroline-5-carboxylate in the cytosol. 1-pyrroline-5-carboxylate reductase (EC 1.5.1.2), encoded by fpla:A4U99_07255 or euu:ADJ67_00585.
- trans-4-Hydroxy-L-proline + NAD ⇌ 3-Hydroxy-L-1-pyrroline-5-carboxylate + NADH + 2 H+ in the cytosol. HPROa (EC 1.5.1.2), encoded by fpla:A4U99_07255 or euu:ADJ67_00585.
- NADP + trans-4-Hydroxy-L-proline ⇌ NADPH + 2 H+ + 3-Hydroxy-L-1-pyrroline-5-carboxylate in the cytosol. L-hydroxyproline dehydrogenase (NADP) (EC 1.5.1.2), encoded by fpla:A4U99_07255 or euu:ADJ67_00585.
- (R)-Lipoic acid + 5-Aminopentanoate ⇌ D-Proline + Dihydrolipoate in the cytosol. 5-Aminopentanoate:lipoate oxidoreductase (cyclizing) (EC 1.21.4.1), encoded by euu:ADJ67_00765.
- (2S,4R)-2-amino-4-hydroxypentanedioate + 2-Oxoglutarate ⇌ (2R)-2-hydroxy-4-oxopentanedioate + L-Glutamate in the cytosol. L-erythro-4-Hydroxyglutamate:2-oxoglutarate aminotransferase (EC 2.6.1.1, 2.6.1.23), encoded by euu:ADJ67_04400.
- ATP + L-Glutamate ⇌ ADP + L-Glutamyl 5-phosphate in the cytosol. ATP-L-glutamate 5-phosphotransferase (EC 2.7.2.11), encoded by euu:ADJ67_01700.
- L-Glutamyl 5-phosphate + NADPH + H+ → L-Glutamate5-semialdehyde + NADP + Phosphate in the cytosol. Glutamate-5-Semialdehyde Dehydrogenase, Glyoxysome (EC 1.2.1.41), encoded by euu:ADJ67_01705.
- Acetyl-CoA + L-Glutamate → N-Acetyl-L-glutamate + CoA + H+ in the cytosol. Amino-Acid N-Acetyltransferase (EC 2.3.1.1), encoded by amij:EQM06_03710.
- L-Arginine + H2O → NH3 + Citrulline in the cytosol. ARGININE-DEIMINASE-RXN (EC 3.5.3.6), encoded by euu:ADJ67_00265.
- N-Acetyl-L-citrulline + H2O ⇌ Acetate + Citrulline in the cytosol. N-acetyl-L-citrulline amidohydrolase (EC 3.5.1.16), encoded by acit:HPK19_20020.
- N-Acetylornithine + H2O ⇌ Acetate + Ornithine in the cytosol. 2-N-acetyl-L-ornithine amidohydrolase (EC 3.5.1.14, 3.5.1.16), encoded by acit:HPK19_20020.
- Ornithine + Carbamoylphosphate → Citrulline + Phosphate + H+ in the cytosol. Carbamoyl-phosphate:L-ornithine carbamoyltransferase (EC 2.1.3.3), encoded by rgn:RGna_12855.
- Ornithine + H+ → CO2 + Putrescine in the cytosol. Ornithine Decarboxylase (EC 4.1.1.17), encoded by nsh:GXM_10276.
- Acetyl-CoA + Putrescine → N-Acetylputrescine + CoA + H+ in the cytosol. Acetyl-Coa:Putrescine N-Acetyltransferase (EC 2.3.1.57), encoded by bby:CY96_22990 or sscu:CEP64_14040.
- H2O + H+ + Creatinine ⇌ N-Methylhydantoin + NH3 in the cytosol. Creatinine iminohydrolase (EC 3.5.4.1, 3.5.4.21), encoded by loki:Lokiarch_40350.
- 4-Guanidinobutanamide + H2O → 4-Guanidinobutanoate + NH3 in the cytosol. 4-Guanidinobutanamide amidohydrolase (EC 3.5.1.4), encoded by lagg:B0E33_10030 or fbt:D770_25305.
- L-Arginine + H+ ⇌ Agmatine + CO2 in the cytosol. ARGDC (EC 4.1.1.19), encoded by amic:Ami3637_13155.
- N4-Acetylaminobutanal + H2O + NAD ⇌ 4-Acetamidobutanoate + NADH + 2 H+ in the cytosol. N4-Acetylaminobutanal:NAD+ oxidoreductase (EC 1.2.1.3), encoded by euu:ADJ67_02120.
- 4-Aminobutanal + H2O + NADP ⇌ NADPH + 2 H+ + GABA in the cytosol. 4-Aminobutyraldehyde:NAD+ oxidoreductase (EC 1.2.1.3), encoded by euu:ADJ67_02120.
- H2O + NAD + 4-Aminobutanal ⇌ NADH + 2 H+ + GABA in the cytosol. 1-pyrroline dehydrogenase (EC 1.2.1.-, 1.2.1.19, 1.2.1.3), encoded by euu:ADJ67_02120.